ABA precursors in an organism or community that the file does not name
Subsystem of Model Exported from COBRA Toolbox (emilpaulitz/PCM), a genome-scale metabolic model of an organism or community that the file does not name. It holds 5 reactions and 3 genes.

- Violaxanthin <=> neoxanthin in the chloroplast. violaxanthin-neoxanthin isomerase (epoxide-opening) (EC 5.3.99.9), no gene assigned.
- neoxanthin <=> 9'-cis-Neoxanthin in the chloroplast. rxn04758 (EC 1.14.15.24), encoded by lcl_NC_048269.1_prot_XP_034602198.1_2509 or lcl_NC_048271.1_prot_XP_034571311.1_6363.
- O2, oxygen + 9'-cis-Neoxanthin <=> Xanthoxin + C25-Allenic-apo-aldehyde in the chloroplast. 9'-cis-Neoxanthin:9-cis-epoxycarotenoid dioxygenase (EC 1.13.11.51), encoded by LOC117836229.
- Xanthoxin [chloroplast] => Xanthoxin [cytosol]. Xanthoxin transporter, precursor for ABA production, no gene assigned.
Boundary reactions, chloroplast, leaves the system: C25-Allenic-apo-aldehyde.